Pathway: Biosynthesis of cofactors - Coprothermobacter proteolyticus
KEGG pathway cpo01240
Organism: Coprothermobacter proteolyticus (Prokaryotes > Bacteria > Coprothermobacterota > Coprothermobacter)
Genes are placed on KEGG's reference pathway by orthology. The organism may not use every step.
Class: Pathway map

Pyrimidine ribonucleotide biosynthesis, UMP => UDP/UTP,CDP/CTP (module M00052, complete in this genome):
(1) UMP <=> UDP. ATP + UMP <=> ADP + UDP (R00158, EC 2.7.4.22). Catalysed by uridylate kinase: COPRO5265_0740.
(2) UDP <=> UTP. ATP + UDP <=> ADP + UTP (R00156, EC 2.7.4.6). Catalysed by nucleoside-diphosphate kinase: COPRO5265_0436.
(3) UTP => CTP. ATP + UTP + Ammonia <=> ADP + Orthophosphate + CTP (R00571, EC 6.3.4.2). Catalysed by CTP synthase: COPRO5265_0650. Alternatively: ATP + UTP + L-Glutamine + H2O <=> ADP + Orthophosphate + CTP + L-Glutamate (R00573, EC 6.3.4.2). Catalysed by CTP synthase: COPRO5265_0650.
(4) CTP <=> CDP. ATP + CDP <=> ADP + CTP (R00570, EC 2.7.4.6). Catalysed by nucleoside-diphosphate kinase: COPRO5265_0436.

Coenzyme A biosynthesis, pantothenate => CoA (module M00120, complete in this genome):
(1) Pantothenate => D-4'-Phosphopantothenate. ATP + Pantothenate <=> ADP + D-4'-Phosphopantothenate (R03018, EC 2.7.1.33). Catalysed by type III pantothenate kinase: COPRO5265_1134.
(2) D-4'-Phosphopantothenate => (R)-4'-Phosphopantothenoyl-L-cysteine. CTP + D-4'-Phosphopantothenate + L-Cysteine <=> CMP + Diphosphate + (R)-4'-Phosphopantothenoyl-L-cysteine (R04231, EC 6.3.2.5). Catalysed by phosphopantothenoylcysteine decarboxylase / phosphopantothenate---cysteine ligase: COPRO5265_1183.
(3) (R)-4'-Phosphopantothenoyl-L-cysteine => Pantetheine 4'-phosphate. (R)-4'-Phosphopantothenoyl-L-cysteine <=> Pantetheine 4'-phosphate + CO2 (R03269, EC 4.1.1.36). Catalysed by phosphopantothenoylcysteine decarboxylase / phosphopantothenate---cysteine ligase: COPRO5265_1183.
(4) Pantetheine 4'-phosphate => Dephospho-CoA. ATP + Pantetheine 4'-phosphate <=> Diphosphate + Dephospho-CoA (R03035, EC 2.7.7.3). Catalysed by pantetheine-phosphate adenylyltransferase: coaD (COPRO5265_0497).
(5) Dephospho-CoA => CoA. ATP + Dephospho-CoA <=> ADP + CoA (R00130, EC 2.7.1.24). Catalysed by dephospho-CoA kinase: COPRO5265_0723.

Adenine ribonucleotide biosynthesis, IMP => ADP,ATP (module M00049, complete in this genome):
(1) IMP => N6-(1,2-Dicarboxyethyl)-AMP. GTP + IMP + L-Aspartate <=> GDP + Orthophosphate + N6-(1,2-Dicarboxyethyl)-AMP (R01135, EC 6.3.4.4). Catalysed by adenylosuccinate synthase: COPRO5265_0655.
(2) N6-(1,2-Dicarboxyethyl)-AMP => AMP. N6-(1,2-Dicarboxyethyl)-AMP <=> Fumarate + AMP (R01083, EC 4.3.2.2). Catalysed by adenylosuccinate lyase: COPRO5265_0872.
(3) AMP => ADP. ATP + AMP <=> 2 ADP (R00127, EC 2.7.4.3). Catalysed by adenylate kinase: COPRO5265_0992.
(4) ADP => ATP. ATP + NDP <=> ADP + Nucleoside triphosphate (R00331, EC 2.7.4.6). Catalysed by nucleoside-diphosphate kinase: COPRO5265_0436.

C1-unit interconversion, prokaryotes (module M00140, complete in this genome):
(1) Tetrahydrofolate => 5,10-Methylenetetrahydrofolate. 5,10-Methylenetetrahydrofolate + Glycine + H2O <=> Tetrahydrofolate + L-Serine (R00945, EC 2.1.2.1). Catalysed by glycine hydroxymethyltransferase: COPRO5265_0715.
(2) 5,10-Methylenetetrahydrofolate <=> 5,10-Methenyltetrahydrofolate. 5,10-Methylenetetrahydrofolate + NADP+ <=> 5,10-Methenyltetrahydrofolate + NADPH (R01220, EC 1.5.1.5). Catalysed by methylenetetrahydrofolate dehydrogenase (NADP+) / methenyltetrahydrofolate cyclohydrolase: COPRO5265_1066.
(3) 5,10-Methenyltetrahydrofolate <=> 10-Formyltetrahydrofolate. 5,10-Methenyltetrahydrofolate + H2O <=> 10-Formyltetrahydrofolate + H+ (R01655, EC 3.5.4.9). Catalysed by methylenetetrahydrofolate dehydrogenase (NADP+) / methenyltetrahydrofolate cyclohydrolase: COPRO5265_1066.
(4) 10-Formyltetrahydrofolate => Tetrahydrofolate. Tetrahydrofolate + Formate + ATP <=> ADP + Orthophosphate + 10-Formyltetrahydrofolate (R00943, EC 6.3.4.3). Catalysed by formate--tetrahydrofolate ligase: COPRO5265_1033.

Pimeloyl-ACP biosynthesis, BioC-BioH pathway, malonyl-ACP => pimeloyl-ACP (module M00572, partly present):
(1) Malonyl-[acyl-carrier protein] => Malonyl-[acp] methyl ester. Reaction R09543. No gene is listed for this step.
(2) Malonyl-[acp] methyl ester => 3-Ketoglutaryl-[acp] methyl ester. Malonyl-[acp] methyl ester + Malonyl-[acyl-carrier protein] <=> 3-Ketoglutaryl-[acp] methyl ester + CO2 + Acyl-carrier protein (R10115, EC 2.3.1.179). Catalysed by 3-oxoacyl-[acyl-carrier-protein] synthase II: COPRO5265_0253.
(3) 3-Ketoglutaryl-[acp] methyl ester => 3-Hydroxyglutaryl-[acp] methyl ester. 3-Ketoglutaryl-[acp] methyl ester + NADPH + H+ <=> 3-Hydroxyglutaryl-[acp] methyl ester + NADP+ (R10116, EC 1.1.1.100). Catalysed by 3-oxoacyl-[acyl-carrier protein] reductase: COPRO5265_0255, COPRO5265_0404, COPRO5265_1377.
(4) 3-Hydroxyglutaryl-[acp] methyl ester => Enoylglutaryl-[acp] methyl ester. 3-Hydroxyglutaryl-[acp] methyl ester <=> Enoylglutaryl-[acp] methyl ester + H2O (R10117, EC 4.2.1.59). Catalysed by 3-hydroxyacyl-[acyl-carrier-protein] dehydratase: COPRO5265_0250.
(5) Enoylglutaryl-[acp] methyl ester => Glutaryl-[acp] methyl ester. Reaction R10118. No gene is listed for this step.
(6) Glutaryl-[acp] methyl ester => 3-Ketopimeloyl-[acp] methyl ester. Glutaryl-[acp] methyl ester + Malonyl-[acyl-carrier protein] <=> 3-Ketopimeloyl-[acp] methyl ester + CO2 + Acyl-carrier protein (R10119, EC 2.3.1.179). Catalysed by 3-oxoacyl-[acyl-carrier-protein] synthase II: COPRO5265_0253.
(7) 3-Ketopimeloyl-[acp] methyl ester => 3-Hydroxypimeloyl-[acp] methyl ester. 3-Ketopimeloyl-[acp] methyl ester + NADPH + H+ <=> 3-Hydroxypimeloyl-[acp] methyl ester + NADP+ (R10120, EC 1.1.1.100). Catalysed by 3-oxoacyl-[acyl-carrier protein] reductase: COPRO5265_0255, COPRO5265_0404, COPRO5265_1377.
(8) 3-Hydroxypimeloyl-[acp] methyl ester => Enoylpimeloyl-[acp] methyl ester. 3-Hydroxypimeloyl-[acp] methyl ester <=> Enoylpimeloyl-[acp] methyl ester + H2O (R10121, EC 4.2.1.59). Catalysed by 3-hydroxyacyl-[acyl-carrier-protein] dehydratase: COPRO5265_0250.
(9) Enoylpimeloyl-[acp] methyl ester => Pimeloyl-[acyl-carrier protein] methyl ester. Reaction R10122. No gene is listed for this step.
(10) Pimeloyl-[acyl-carrier protein] methyl ester => Pimeloyl-[acyl-carrier protein]. Reaction R09725. No gene is listed for this step.

De novo pyrimidine biosynthesis, glutamine (+ PRPP) => UMP (module M00051, partly present):
(1) L-Glutamine => Carbamoyl phosphate. Reaction R00575. No gene is listed for this step.
(2) Carbamoyl phosphate => N-Carbamoyl-L-aspartate. Carbamoyl phosphate + L-Aspartate <=> Orthophosphate + N-Carbamoyl-L-aspartate (R01397, EC 2.1.3.2). Catalysed by aspartate carbamoyltransferase catalytic subunit: COPRO5265_1313.
(3) N-Carbamoyl-L-aspartate => (S)-Dihydroorotate. (S)-Dihydroorotate + H2O <=> N-Carbamoyl-L-aspartate (R01993, EC 3.5.2.3). Catalysed by dihydroorotase: COPRO5265_1314.
(4) (S)-Dihydroorotate => Orotate. (S)-Dihydroorotate + NAD+ <=> Orotate + H+ + NADH (R01869, EC 1.3.1.14). Catalysed by dihydroorotate dehydrogenase electron transfer subunit: COPRO5265_1315; dihydroorotate dehydrogenase (NAD+) catalytic subunit: COPRO5265_1316.
(5) Orotate + 5-Phospho-alpha-D-ribose 1-diphosphate => Orotidine 5'-phosphate. Orotidine 5'-phosphate + Diphosphate <=> Orotate + 5-Phospho-alpha-D-ribose 1-diphosphate (R01870, EC 2.4.2.10). Catalysed by orotate phosphoribosyltransferase: COPRO5265_1319.
(6) Orotidine 5'-phosphate => UMP. Orotidine 5'-phosphate <=> UMP + CO2 (R00965, EC 4.1.1.23). Catalysed by orotidine-5'-phosphate decarboxylase: COPRO5265_1317.

Molybdenum cofactor biosynthesis, GTP => molybdenum cofactor (module M00880, partly present):
(1) GTP => (8S)-3',8-Cyclo-7,8-dihydroguanosine 5'-triphosphate. GTP + S-Adenosyl-L-methionine + Reduced acceptor <=> (8S)-3',8-Cyclo-7,8-dihydroguanosine 5'-triphosphate + 5'-Deoxyadenosine + L-Methionine + Acceptor (R09394, EC 4.1.99.22). Catalysed by GTP 3',8-cyclase: COPRO5265_0577.
(2) (8S)-3',8-Cyclo-7,8-dihydroguanosine 5'-triphosphate => Precursor Z. (8S)-3',8-Cyclo-7,8-dihydroguanosine 5'-triphosphate + H2O <=> Precursor Z + Diphosphate (R11372, EC 4.6.1.17). Catalysed by cyclic pyranopterin monophosphate synthase: COPRO5265_0579, COPRO5265_0580.
(3) Precursor Z => Molybdopterin. Precursor Z + 2 Thiocarboxy-[sulfur-carrier protein] <=> Molybdopterin + 2 Sulfur-carrier protein (R09395, EC 2.8.1.12). Catalysed by molybdopterin synthase catalytic subunit: COPRO5265_1123.
(4) Molybdopterin => Adenylated molybdopterin. Reaction R09726. No gene is listed for this step.
(5) Adenylated molybdopterin => Molybdoenzyme molybdenum cofactor. Adenylated molybdopterin + Molybdate <=> Molybdoenzyme molybdenum cofactor + AMP + H2O (R09735, EC 2.10.1.1). Catalysed by molybdopterin molybdotransferase: COPRO5265_0575, COPRO5265_0576.

Pantothenate biosynthesis, valine/L-aspartate => pantothenate (module M00119, partly present):
(1) L-Valine <=> 3-Methyl-2-oxobutanoic acid. Reaction R01214. No gene is listed for this step.
(2) 3-Methyl-2-oxobutanoic acid => 2-Dehydropantoate. 5,10-Methylenetetrahydrofolate + 3-Methyl-2-oxobutanoic acid + H2O <=> Tetrahydrofolate + 2-Dehydropantoate (R01226, EC 2.1.2.11). Catalysed by 3-methyl-2-oxobutanoate hydroxymethyltransferase: COPRO5265_0606.
(3) 2-Dehydropantoate => (R)-Pantoate. Reaction R02472. No gene is listed for this step.
(4) New starting compound: L-Aspartate => beta-Alanine. L-Aspartate <=> beta-Alanine + CO2 (R00489, EC 4.1.1.11). Catalysed by aspartate 1-decarboxylase: COPRO5265_0604.
(5) (R)-Pantoate + beta-Alanine => Pantothenate. ATP + (R)-Pantoate + beta-Alanine <=> AMP + Diphosphate + Pantothenate (R02473, EC 6.3.2.1). Catalysed by pantoate--beta-alanine ligase: COPRO5265_0605.

Lipoic acid biosynthesis, plants and bacteria, octanoyl-ACP => dihydrolipoyl-E2/H (module M00881, partly present):
(1) Octanoyl-[acp] => [Lipoyl-carrier protein E2]-N6-octanoyl-L-lysine. Reaction R12427. No gene is listed for this step.
(2) [Lipoyl-carrier protein E2]-N6-octanoyl-L-lysine => Enzyme N6-(dihydrolipoyl)lysine. [Lipoyl-carrier protein E2]-N6-octanoyl-L-lysine + [Fe-S] cluster scaffold protein carrying a [4Fe-4S]2+ cluster + 2 S-Adenosyl-L-methionine + 2 Reduced [2Fe-2S] ferredoxin + 8 H+ <=> Enzyme N6-(dihydrolipoyl)lysine + [Fe-S] cluster scaffold protein + 2 Hydrogen sulfide + 4 Fe2+ + 2 L-Methionine + 2 5'-Deoxyadenosine + 2 Oxidized [2Fe-2S] ferredoxin (R12423, EC 2.8.1.8). Catalysed by lipoyl synthase: COPRO5265_0641.
(3) From the substrate of step 1: Octanoyl-[acp] => [Glycine cleavage system H]-N6-octanoyl-L-lysine. Octanoyl-[acp] + Glycine cleavage system H <=> [Glycine cleavage system H]-N6-octanoyl-L-lysine + Acyl-carrier protein (R12428, EC 2.3.1.181). Catalysed by lipoyl(octanoyl) transferase: COPRO5265_0382.
(4) [Glycine cleavage system H]-N6-octanoyl-L-lysine => Dihydrolipoylprotein. [Glycine cleavage system H]-N6-octanoyl-L-lysine + [Fe-S] cluster scaffold protein carrying a [4Fe-4S]2+ cluster + 2 S-Adenosyl-L-methionine + 2 Reduced [2Fe-2S] ferredoxin + 8 H+ <=> Dihydrolipoylprotein + [Fe-S] cluster scaffold protein + 2 Hydrogen sulfide + 4 Fe2+ + 2 L-Methionine + 2 5'-Deoxyadenosine + 2 Oxidized [2Fe-2S] ferredoxin (R12424, EC 2.8.1.8). Catalysed by lipoyl synthase: COPRO5265_0641.

Further reactions:
  L-Glutamate => L-Glutamyl-tRNA(Glu). tRNA(Glu) + L-Glutamate + ATP <=> L-Glutamyl-tRNA(Glu) + Diphosphate + AMP (R05578, EC 6.1.1.17). Catalysed by glutamyl-tRNA synthetase: COPRO5265_0442.
  Riboflavin => FMN. ATP + Riboflavin <=> ADP + FMN (R00549, EC 2.7.1.26). Catalysed by riboflavin kinase / FMN adenylyltransferase: COPRO5265_0940.
  FMN => FAD. ATP + FMN <=> Diphosphate + FAD (R00161, EC 2.7.7.2). Catalysed by riboflavin kinase / FMN adenylyltransferase: COPRO5265_0940.
  L-Tyrosine => Iminoglycine. L-Tyrosine + S-Adenosyl-L-methionine + Reduced acceptor <=> Iminoglycine + 4-Cresol + 5'-Deoxyadenosine + L-Methionine + Acceptor (R10246, EC 4.1.99.19). Catalysed by 2-iminoacetate synthase: thiH (COPRO5265_0141).
  4-Amino-2-methyl-5-(phosphooxymethyl)pyrimidine => 4-Amino-5-hydroxymethyl-2-methylpyrimidine diphosphate. ATP + 4-Amino-2-methyl-5-(phosphooxymethyl)pyrimidine <=> ADP + 4-Amino-5-hydroxymethyl-2-methylpyrimidine diphosphate (R04509, EC 2.7.4.7). Catalysed by hydroxymethylpyrimidine/phosphomethylpyrimidine kinase: COPRO5265_0004.
  4-Amino-5-hydroxymethyl-2-methylpyrimidine diphosphate + 2-(2-Carboxy-4-methylthiazol-5-yl)ethyl phosphate => Thiamin monophosphate. 4-Amino-5-hydroxymethyl-2-methylpyrimidine diphosphate + 2-(2-Carboxy-4-methylthiazol-5-yl)ethyl phosphate <=> Thiamin monophosphate + Diphosphate + CO2 (R10712, EC 2.5.1.3). Catalysed by thiamine-phosphate pyrophosphorylase: COPRO5265_0006.
  Cob(II)yrinate a,c diamide => Adenosyl cobyrinate a,c diamide. 2 ATP + 2 Cob(II)yrinate a,c diamide + [Reduced NADPH---hemoprotein reductase] <=> 2 Triphosphate + 2 Adenosyl cobyrinate a,c diamide + [Oxidized NADPH---hemoprotein reductase] (R12184, EC 2.5.1.17). Catalysed by cob(I)alamin adenosyltransferase: COPRO5265_1038.
  Nicotinate D-ribonucleotide => Deamino-NAD+. ATP + Nicotinate D-ribonucleotide <=> Diphosphate + Deamino-NAD+ (R03005, EC 2.7.7.18). Catalysed by nicotinate-nucleotide adenylyltransferase: COPRO5265_0545.
  Deamino-NAD+ => NAD+. ATP + Deamino-NAD+ + Ammonia <=> AMP + Diphosphate + NAD+ (R00189, EC 6.3.1.5). Catalysed by NAD+ synthase: COPRO5265_0809.
  Deamino-NAD+ => NAD+. ATP + Deamino-NAD+ + L-Glutamine + H2O <=> AMP + Diphosphate + NAD+ + L-Glutamate (R00257, EC 6.3.5.1). Catalysed by NAD+ synthase (glutamine-hydrolysing): COPRO5265_0801.
  6-(Hydroxymethyl)-7,8-dihydropterin => Dihydropteroate. 6-(Hydroxymethyl)-7,8-dihydropterin + 4-Aminobenzoate <=> Dihydropteroate + H2O (R03066, EC 2.5.1.15). Catalysed by dihydropteroate synthase: COPRO5265_1233.
  6-Hydroxymethyl-7,8-dihydropterin diphosphate => Dihydropteroate. 6-Hydroxymethyl-7,8-dihydropterin diphosphate + 4-Aminobenzoate <=> Diphosphate + Dihydropteroate (R03067, EC 2.5.1.15). Catalysed by dihydropteroate synthase: COPRO5265_1233.
  Dihydropteroate => Dihydrofolate. ATP + Dihydropteroate + L-Glutamate <=> ADP + Orthophosphate + Dihydrofolate (R02237, EC 6.3.2.12, 6.3.2.17). Catalysed by dihydrofolate synthase / folylpolyglutamate synthase: COPRO5265_0578, COPRO5265_1231.
  UDP-glucose => UDP-glucuronate. UDP-glucose + H2O + 2 NAD+ <=> UDP-glucuronate + 2 NADH + 2 H+ (R00286, EC 1.1.1.22). Catalysed by UDPglucose 6-dehydrogenase: COPRO5265_0430.
  Thiamine => Thiamin diphosphate. ATP + Thiamine <=> AMP + Thiamin diphosphate (R00619, EC 2.7.6.2). Catalysed by thiamine pyrophosphokinase: COPRO5265_1142.
  Dethiobiotin => Biotin. Dethiobiotin + Sulfur donor + 2 S-Adenosyl-L-methionine + 2 e- + 2 H+ <=> Biotin + 2 L-Methionine + 2 5'-Deoxyadenosine (R01078, EC 2.8.1.6). Catalysed by biotin synthase: COPRO5265_0140.
  (2R)-O-Phospho-3-sulfolactate => (2R)-3-Sulfolactate. (2R)-O-Phospho-3-sulfolactate + H2O <=> (2R)-3-Sulfolactate + Orthophosphate (R05789, EC 3.1.3.71). Catalysed by 2-phosphosulfolactate phosphatase: COPRO5265_01855.
  GTP => 7,8-Dihydroneopterin 3'-triphosphate. GTP + H2O <=> 7,8-Dihydroneopterin 3'-triphosphate + Formate (R00424, EC 3.5.4.16). Catalysed by GTP cyclohydrolase IB: COPRO5265_0095.
  7,8-Dihydroneopterin 3'-triphosphate => 6-Pyruvoyltetrahydropterin. 7,8-Dihydroneopterin 3'-triphosphate <=> 6-Pyruvoyltetrahydropterin + Triphosphate (R04286, EC 4.2.3.12). Catalysed by 6-pyruvoyltetrahydropterin/6-carboxytetrahydropterin synthase: COPRO5265_0096.
  4-Methyl-5-(2-phosphooxyethyl)thiazole + 4-Amino-5-hydroxymethyl-2-methylpyrimidine diphosphate => Thiamin monophosphate. 4-Amino-5-hydroxymethyl-2-methylpyrimidine diphosphate + 4-Methyl-5-(2-phosphooxyethyl)thiazole <=> Diphosphate + Thiamin monophosphate (R03223, EC 2.5.1.3). Catalysed by thiamine-phosphate pyrophosphorylase: COPRO5265_0006.
  NAD+ => NADP+. ATP + NAD+ <=> ADP + NADP+ (R00104, EC 2.7.1.23). Catalysed by NAD+ kinase: COPRO5265_0778.
  Tetrahydrofolate <=> THF-L-glutamate. ATP + Tetrahydrofolate + L-Glutamate <=> ADP + Orthophosphate + THF-L-glutamate (R00942, EC 6.3.2.17). Catalysed by dihydrofolate synthase / folylpolyglutamate synthase: COPRO5265_0578, COPRO5265_1231.
  4-Amino-5-hydroxymethyl-2-methylpyrimidine => 4-Amino-2-methyl-5-(phosphooxymethyl)pyrimidine. ATP + 4-Amino-5-hydroxymethyl-2-methylpyrimidine <=> ADP + 4-Amino-2-methyl-5-(phosphooxymethyl)pyrimidine (R03471, EC 2.7.1.49). Catalysed by hydroxymethylpyrimidine/phosphomethylpyrimidine kinase: COPRO5265_0004.
  5-(2-Hydroxyethyl)-4-methylthiazole => 4-Methyl-5-(2-phosphooxyethyl)thiazole. ATP + 5-(2-Hydroxyethyl)-4-methylthiazole <=> ADP + 4-Methyl-5-(2-phosphooxyethyl)thiazole (R04448, EC 2.7.1.50). Catalysed by hydroxyethylthiazole kinase: COPRO5265_0005.
  Enzyme N6-(dihydrolipoyl)lysine <=> Enzyme N6-(lipoyl)lysine. Enzyme N6-(dihydrolipoyl)lysine + NAD+ <=> Enzyme N6-(lipoyl)lysine + NADH + H+ (R07618, EC 1.8.1.4). Catalysed by dihydrolipoyl dehydrogenase: COPRO5265_1188.
  L-Methionine => S-Adenosyl-L-methionine. Orthophosphate + Diphosphate + S-Adenosyl-L-methionine <=> ATP + L-Methionine + H2O (R00177, EC 2.5.1.6). Catalysed by S-adenosylmethionine synthetase: COPRO5265_0977.
  Nicotinamide => Nicotinate. Nicotinamide + H2O <=> Nicotinate + Ammonia (R01268, EC 3.5.1.19). Catalysed by nicotinamidase/pyrazinamidase: COPRO5265_0388.
  Nicotinate => Nicotinate D-ribonucleotide. Nicotinate D-ribonucleotide + Diphosphate + ADP + Orthophosphate <=> Nicotinate + 5-Phospho-alpha-D-ribose 1-diphosphate + ATP + H2O + H+ (R01724, EC 6.3.4.21). Catalysed by nicotinate phosphoribosyltransferase: COPRO5265_1075.
  Cob(I)alamin => Cobamide coenzyme. ATP + Cob(I)alamin <=> Triphosphate + Cobamide coenzyme (R01492, EC 2.5.1.17). Catalysed by cob(I)alamin adenosyltransferase: COPRO5265_1038.
  L-Cysteine => [Enzyme]-S-sulfanylcysteine. [Enzyme]-cysteine + L-Cysteine <=> [Enzyme]-S-sulfanylcysteine + L-Alanine (R07460, EC 2.8.1.7). Catalysed by cysteine desulfurase: COPRO5265_1170.
  Octanoic acid => [Lipoyl-carrier protein E2]-N6-octanoyl-L-lysine. ATP + Octanoic acid + Lipoyl-carrier protein E2 <=> [Lipoyl-carrier protein E2]-N6-octanoyl-L-lysine + AMP + Diphosphate (R12429, EC 6.3.1.20). Catalysed by lipoate---protein ligase: COPRO5265_0851.
  THF-polyglutamate <=> THF-polyglutamate. ATP + THF-polyglutamate(n) + L-Glutamate <=> ADP + Orthophosphate + THF-polyglutamate(n+1) (R04241, EC 6.3.2.17). Catalysed by dihydrofolate synthase / folylpolyglutamate synthase: COPRO5265_0578, COPRO5265_1231.

Modules complete in this genome:
  Adenine ribonucleotide biosynthesis, IMP => ADP,ATP (M00049)
  Pyrimidine ribonucleotide biosynthesis, UMP => UDP/UTP,CDP/CTP (M00052)
  C1-unit interconversion, prokaryotes (M00140)
  Coenzyme A biosynthesis, pantothenate => CoA (M00120)
